Organism: Cedecea davisae DSM 4568
Category: Metabolite Pathway / Metabolic
Propagated by homology from SMP0653541

## Summary
The metabolism of 1-Acyl-sn-glycero-3-phosphoethanolamine compounds represents a tightly coordinated sequence of biosynthetic and degradative processes that connect lipid metabolism with central carbon pathways such as glycolysis. The pathway typically begins with the formation of glycerol 3-phosphate, generated through the NADPH-dependent reduction of dihydroxyacetone phosphate (DHAP) by glycerol-3-phosphate dehydrogenase, linking the lipid pathway to glycolytic intermediates. This glycerol 3-phosphate then serves as a foundational scaffold for phospholipid biosynthesis. In the first acylation step, glycerol-3-phosphate acyltransferase transfers an acyl group from a corresponding acyl-CoA (such as lauroyl-, myristoyl-, or palmitoyl-CoA) to the sn-1 position, producing a lysophosphatidic acid (LysoPA) species. A second acyl chain, typically unsaturated, is added at the sn-2 position by 1-acylglycerol-3-phosphate O-acyltransferase, forming a fully acylated phosphatidic acid (PA). This PA is then activated by CDP-diglyceride synthetase using cytidine triphosphate (CTP) to yield CDP-diacylglycerol (CDP-DG), a key intermediate in the biosynthesis of phospholipids. Through the action of phosphatidylserine synthase, L-serine is incorporated to form phosphatidylserine (PS), which is subsequently decarboxylated by phosphatidylserine decarboxylase to produce phosphatidylethanolamine (PE). This PE can then undergo N-acylation of its ethanolamine headgroup, catalyzed by phospholipase A1, which transfers an additional acyl group (often saturated) from an acyl-CoA to form 1-Acyl-sn-glycero-3-phosphoethanolamine (N-acyl-PE). At this point, the N-acyl-PE molecule may function as a membrane-associated signaling or structural lipid. However, it can also be routed back into central metabolism. Glycerophosphoryl diester phosphodiesterase hydrolyzes the compound to yield 1-acyl-sn-glycerol 3-phosphate, ethanolamine, and a proton. The liberated ethanolamine is further catabolized by ethanolamine ammonia-lyase, which converts it into acetaldehyde and ammonia. Acetaldehyde is then oxidized by acetaldehyde dehydrogenase in the presence of NAD⁺ and Coenzyme A to form acetyl-CoA, a core metabolic intermediate that feeds directly into the TCA cycle or glycolysis via the acetyl-CoA.

Pathway: 2-Acyl-sn-glycero-3-phosphoglycerol (N-C18:0) metabolism (SMP0697542)